PWY-8279 in an organism or community that the file does not name
Subsystem of bin_007 (David-Lee86/min-com-choc), a genome-scale metabolic model of an organism or community that the file does not name. It holds 29 reactions and 12 genes.

- an acetoacetyl-[acp] + NADPH + H+ -> a (3R)-3-hydroxybutanoyl-[acp] + NADP+ in the cytosol. acetoacetyl-[acyl-carrier protein] reductase, encoded by (bin_007_contig28_341137_341286_+) or (bin_007_contig3_16134_16865_-) or (bin_007_contig30_224069_224992_-) or (bin_007_contig17_88019_88765_-) or (bin_007_contig30_119799_120590_-) or (bin_007_contig14_306336_307352_-) or (bin_007_contig28_341283_341744_+).
- a (3R)-3-hydroxybutanoyl-[acp] -> H2O + a (2E)-but-2-enoyl-[acp] in the cytosol. (3R)-3-hydroxybutanoyl-[acyl-carrier-protein] hydratase, encoded by bin_007_contig27_299355_299828_+.
- a (2E)-but-2-enoyl-[acp] + NADPH + H+ -> a butanoyl-[acp] + NADP+ in the cytosol. crotonyl-[acyl-carrier protein] reductase (NADP), encoded by bin_007_contig26_90974_92092_-.
- a butanoyl-[acp] + a malonyl-[acp] + H+ -> a 3-oxohexanoyl-[acp] + CO2 + a soluble [acyl-carrier protein] in the cytosol. 3-oxo-hexanoyl-[acyl-carrier protein] synthase, encoded by (bin_007_contig17_92213_93160_+) or (bin_007_contig28_342527_343759_+).
- a 3-oxohexanoyl-[acp] + NADPH + H+ -> a (3R)-3-hydroxyhexanoyl-[acp] + NADP+ in the cytosol. 3-hydroxyhexanoyl-[acyl-carrier protein] reductase, encoded by (bin_007_contig28_341137_341286_+) or (bin_007_contig3_16134_16865_-) or (bin_007_contig30_224069_224992_-) or (bin_007_contig17_88019_88765_-) or (bin_007_contig30_119799_120590_-) or (bin_007_contig14_306336_307352_-) or (bin_007_contig28_341283_341744_+).
- a (3R)-3-hydroxyhexanoyl-[acp] -> a (2E)-hex-2-enoyl-[acp] + H2O in the cytosol. (3R)-3-Hydroxybutanoyl-[acyl-carrier-protein] hydro-lyase, encoded by bin_007_contig27_299355_299828_+.
- a (2E)-hex-2-enoyl-[acp] + NADPH + H+ -> a hexanoyl-[acp] + NADP+ in the cytosol. trans hex-2-enoyl-[acp] reductase, encoded by bin_007_contig26_90974_92092_-.
- a hexanoyl-[acp] + a malonyl-[acp] + H+ -> a 3-oxooctanoyl-[acp] + CO2 + a soluble [acyl-carrier protein] in the cytosol. 3-oxo-octanoyl-[acyl-carrier protein] synthase, encoded by (bin_007_contig17_92213_93160_+) or (bin_007_contig28_342527_343759_+).
- a 3-oxooctanoyl-[acp] + NADPH + H+ -> a (3R)-3-hydroxyoctanoyl-[acp] + NADP+ in the cytosol. 3-oxo-octanoyl-[acyl-carrier protein] reductase, encoded by (bin_007_contig28_341137_341286_+) or (bin_007_contig3_16134_16865_-) or (bin_007_contig30_224069_224992_-) or (bin_007_contig17_88019_88765_-) or (bin_007_contig30_119799_120590_-) or (bin_007_contig14_306336_307352_-) or (bin_007_contig28_341283_341744_+).
- a (3R)-3-hydroxyoctanoyl-[acp] -> a (2E)-oct-2-enoyl-[acp] + H2O in the cytosol. (3R)-3-hydroxyoctanoyl-[acyl-carrier protein] hydro-lyase (oct-2-enoyl-[acyl-carrier protein]-forming), encoded by bin_007_contig27_299355_299828_+.
- a (2E)-oct-2-enoyl-[acp] + NADPH + H+ -> an octanoyl-[acp] + NADP+ in the cytosol. trans oct-2-enoyl-[acyl-carrier protein] reductase, encoded by bin_007_contig26_90974_92092_-.
- an octanoyl-[acp] + a malonyl-[acp] + H+ -> a 3-oxodecanoyl-[acp] + CO2 + a soluble [acyl-carrier protein] in the cytosol. 3-oxo-decanoyl-[acyl-carrier protein] synthase, encoded by (bin_007_contig17_92213_93160_+) or (bin_007_contig28_342527_343759_+).
- a 3-oxodecanoyl-[acp] + NADPH + H+ -> a (3R)-3-hydroxydecanoyl-[acp] + NADP+ in the cytosol. 3-oxo-decanoyl-[acyl-carrier protein] reductase, encoded by (bin_007_contig28_341137_341286_+) or (bin_007_contig3_16134_16865_-) or (bin_007_contig30_224069_224992_-) or (bin_007_contig17_88019_88765_-) or (bin_007_contig30_119799_120590_-) or (bin_007_contig14_306336_307352_-) or (bin_007_contig28_341283_341744_+).
- a (3R)-3-hydroxydecanoyl-[acp] -> a (2E)-dec-2-enoyl-[acp] + H2O in the cytosol. (3R)-3-hydroxydecanoyl-[acyl-carrier protein] hydro-lyase, encoded by bin_007_contig27_299355_299828_+.
- a (2E)-dec-2-enoyl-[acp] + NADPH + H+ -> a decanoyl-[acp] + NADP+ in the cytosol. trans-Δ2-decenoyl-[acp]reductase, encoded by bin_007_contig26_90974_92092_-.
- a decanoyl-[acp] + a malonyl-[acp] + H+ -> a 3-oxododecanoyl-[acp] + CO2 + a soluble [acyl-carrier protein] in the cytosol. 3-oxo-dodecanoyl-[acyl-carrier protein] synthase, encoded by (bin_007_contig17_92213_93160_+) or (bin_007_contig28_342527_343759_+).
- a 3-oxododecanoyl-[acp] + NADPH + H+ -> a (3R)-3-hydroxydodecanoyl-[acp] + NADP+ in the cytosol. 3-oxo-dodecanoyl-[acyl-carrier protein] reductase, encoded by (bin_007_contig28_341137_341286_+) or (bin_007_contig3_16134_16865_-) or (bin_007_contig30_224069_224992_-) or (bin_007_contig17_88019_88765_-) or (bin_007_contig30_119799_120590_-) or (bin_007_contig14_306336_307352_-) or (bin_007_contig28_341283_341744_+).
- a (3R)-3-hydroxydodecanoyl-[acp] -> a (2E)-dodec-2-enoyl-[acp] + H2O in the cytosol. (3R)-3-Hydroxybutanoyl-[acyl-carrier-protein] hydro-lyase, encoded by bin_007_contig27_299355_299828_+.
- a (2E)-dodec-2-enoyl-[acp] + NADPH + H+ -> a dodecanoyl-[acp] + NADP+ in the cytosol. trans dodec-2-enoyl-[acyl-carrier protein] reductase, encoded by bin_007_contig26_90974_92092_-.
- a dodecanoyl-[acp] + a malonyl-[acp] + H+ -> a 3-oxotetradecanoyl-[acp] + CO2 + a soluble [acyl-carrier protein] in the cytosol. dodecanoyl-[acyl-carrier-protein]:malonyl-[acyl-carrier-protein], encoded by (bin_007_contig17_92213_93160_+) or (bin_007_contig28_342527_343759_+).
- a 3-oxotetradecanoyl-[acp] + NADPH + H+ -> a (3R)-3-hydroxytetradecanoyl-[acp] + NADP+ in the cytosol. 3-oxo-meristoyl-[acyl-carrier protein] reductase, encoded by (bin_007_contig28_341137_341286_+) or (bin_007_contig3_16134_16865_-) or (bin_007_contig30_224069_224992_-) or (bin_007_contig17_88019_88765_-) or (bin_007_contig30_119799_120590_-) or (bin_007_contig14_306336_307352_-) or (bin_007_contig28_341283_341744_+).
- a (3R)-3-hydroxytetradecanoyl-[acp] -> a (2E)-tetradec-2-enoyl-[acp] + H2O in the cytosol. (3R)-3-Hydroxypalmitoyl-[acyl-carrier-protein] hydro-lyase, encoded by bin_007_contig27_299355_299828_+.
- a (2E)-tetradec-2-enoyl-[acp] + NADPH + H+ -> a myristoyl-[acp] + NADP+ in the cytosol. trans tetradec-2-enoyl-[acyl-carrier-protein] reductase, encoded by bin_007_contig26_90974_92092_-.
- a myristoyl-[acp] + a malonyl-[acp] + H+ -> a 3-oxohexadecanoyl-[acp] + CO2 + a soluble [acyl-carrier protein] in the cytosol. 3-oxo-palmitoyl-[acyl-carrier protein] synthase, encoded by (bin_007_contig17_92213_93160_+) or (bin_007_contig28_342527_343759_+).
- a 3-oxohexadecanoyl-[acp] + NADPH + H+ -> a (3R)-3-hydroxyhexadecanoyl-[acp] + NADP+ in the cytosol. 3-oxo-palmitoyl-[acyl-carrier protein] reductase, encoded by (bin_007_contig28_341137_341286_+) or (bin_007_contig3_16134_16865_-) or (bin_007_contig30_224069_224992_-) or (bin_007_contig17_88019_88765_-) or (bin_007_contig30_119799_120590_-) or (bin_007_contig14_306336_307352_-) or (bin_007_contig28_341283_341744_+).
- a (3R)-3-hydroxyhexadecanoyl-[acp] -> H2O + a (2E)-hexadec-2-enoyl-[acp] in the cytosol. (3R)-3-hydroxypalmitoyl-[acyl-carrier protein] hydro-lyase (hexadec-2-enoyl-[acyl-carrier protein]-forming), encoded by bin_007_contig27_299355_299828_+.
- a (2E)-hexadec-2-enoyl-[acp] + NADPH + H+ -> a palmitoyl-[acp] + NADP+ in the cytosol. trans hexadecenoyl-[acp] reductase (NADPH, B-specific), encoded by bin_007_contig26_90974_92092_-.
- a palmitoyl-[acp] + H2O -> palmitate + a soluble [acyl-carrier protein] + H+ in the cytosol. fatty-acyl-ACP hydrolase, no gene assigned.
- palmitate + CoA + ATP -> palmitoyl-CoA + diphosphate + AMP in the cytosol. Palmitate:CoA ligase (AMP-forming), encoded by bin_007_contig14_44576_46270_-.